Glycerophospholipid metabolism in Ligilactobacillus aviarius
Subsystem of Lactobacillus aviarius strain UMNLAv2 (Tjmoutinho/Lactobacillus), a genome-scale metabolic model of Ligilactobacillus aviarius. It holds 8 reactions and 7 genes.
The model file names no subsystems; reactions are grouped by the subsystem or pathway that their identifiers have in BiGG, VMH, KEGG or MetaCyc, so a group may be only a fragment of its pathway.

reaction | equation | compartment | EC | gene rule | PMID
sn-Glycero-3-phosphocholine glycerophosphohydrolase | H2O + Glycerophosphocholine -> H+ + Glycerol-3-phosphate + Choline | cytosol | 3.1.4.2, 3.1.4.46 | 1606__SBML_DOT4SBML_DOT__peg_._1516 | -
sn-Glycerol-3-phosphate:NADP+ 2-oxidoreductase | NADP + Glycerol-3-phosphate <-> NADPH + H+ + Glycerone-phosphate | cytosol | 1.1.1.94 | 1606__SBML_DOT4SBML_DOT__peg_._111 or 1606__SBML_DOT4SBML_DOT__peg_._111 | -
sn-Glycerol-3-phosphate:NAD+ 2-oxidoreductase | NAD + Glycerol-3-phosphate <-> NADH + H+ + Glycerone-phosphate | cytosol | 1.1.1.8, 1.1.1.94 | 1606__SBML_DOT4SBML_DOT__peg_._111 or 1606__SBML_DOT4SBML_DOT__peg_._111 | -
sn-Glycero-3-phosphoethanolamine glycerophosphohydrolase | H2O + Glycerophosphoethanolamine <-> H+ + Glycerol-3-phosphate + Aminoethanol | cytosol | 3.1.4.2, 3.1.4.46 | 1606__SBML_DOT4SBML_DOT__peg_._1516 | -
CTP:sn-glycerol-3-phosphate cytidylyltransferase | CTP + Glycerol-3-phosphate <-> PPi + CDPglycerol | cytosol | 2.7.7.39 | 1606__SBML_DOT4SBML_DOT__peg_._1481 or 1606__SBML_DOT4SBML_DOT__peg_._771 | -
ethanolamine ammonia-lyase (acetaldehyde-forming) | Aminoethanol <-> NH3 + Acetaldehyde | cytosol | 4.3.1.7 | 1606__SBML_DOT4SBML_DOT__peg_._1347 | -
ATP:choline phosphotransferase | ATP + Choline <-> ADP + H+ + Phosphocholine | cytosol | 2.7.1.32 | 1606__SBML_DOT4SBML_DOT__peg_._512 | -
CTP:ethanolamine-phosphate cytidylyltransferase | CTP + Phosphoethanolamine <-> PPi + CDPethanolamine | cytosol | 2.7.7.14 | 1606__SBML_DOT4SBML_DOT__peg_._183 | -